One subsystem of gel_reference_model (margu2/iGEL604-GEM), a genome-scale metabolic model of an organism or community that the file does not name: 5 reactions and 2 genes.

1. L-asparagine amidohydrolase, EC 3.5.1.1, 3.5.1.38, 3.5.5.4
   H2O + L-Asparagine <-> Ammonia + L-Aspartate  (system)
   Genes: IB49_02950
   Note: Included by getKEGGModelForOrganism (without HMMs)

2. 5,10-Methylenetetrahydrofolate:glycine hydroxymethyltransferase, EC 2.1.2.1
   H2O + Glycine + 5,10-Methylenetetrahydrofolate <-> L-Serine + Tetrahydrofolate  (system)
   Genes: IB49_09390
   Note: Included by getKEGGModelForOrganism (without HMMs)

3. R10030, EC 1.14.14.41
   (E)-2-Methylbutanal oxime <-> (Z)-2-Methylbutanal oxime  (system)
   Note: Included by getKEGGModelForOrganism (without HMMs). Spontaneous reaction

4. 2-methylpropanal-oxime cis-trans isomerase, EC 1.14.14.41
   (E)-2-Methylpropanal oxime <-> (Z)-2-Methylpropanal oxime  (system)
   Note: Included by getKEGGModelForOrganism (without HMMs). Spontaneous reaction

5. R10041, EC 1.14.14.44
   (E)-Phenylacetaldoxime <-> (Z)-Phenylacetaldehyde oxime  (system)
   Note: Included by getKEGGModelForOrganism (without HMMs). Spontaneous reaction

Genes: IB49_02950, IB49_09390

Subsystem: Cyanoamino acid metabolism